One subsystem of filtered-Reactions.tbl (DriesClose/Validation-PaRMMoSaHN), a genome-scale metabolic model of an organism or community that the file does not name: 19 reactions and 7 genes.

1. Ethanol:NAD+ oxidoreductase, EC 1.1.1.1
   NAD + Ethanol ⇌ H+ + NADH + Acetaldehyde  (cytosol)
   Genes: HFBJIN_01535 or HFBJIN_08875 or HFBJIN_11365
   KEGG R00754; MetaNetX MNXR95725

2. acetaldehyde:NAD+ oxidoreductase (CoA-acetylating), EC 1.2.1.10
   NAD + CoA + Acetaldehyde ⇌ H+ + NADH + Acetyl-CoA  (cytosol)
   Genes: HFBJIN_01535 or HFBJIN_08875 or HFBJIN_11365
   KEGG R00228; MetaNetX MNXR95210

3. Glycerol:NAD+ oxidoreductase, EC 1.1.1.1
   NAD + Glycerol ⇌ H+ + NADH + D-Glyceraldehyde  (cytosol)
   Genes: HFBJIN_01535 or HFBJIN_08875 or HFBJIN_09995 or HFBJIN_11365 or HFBJIN_12605 or HFBJIN_20295
   KEGG R01036; MetaNetX MNXR95709

4. butanal:NAD+ oxidoreductase (CoA-acylating), EC 1.2.1.57
   NAD + CoA + Butanal ⇌ H+ + NADH + Butyryl-CoA  (cytosol)
   Genes: HFBJIN_01535 or HFBJIN_08875 or HFBJIN_11365
   KEGG R01172; MetaNetX MNXR96320

5. Retinol:NAD+ oxidoreductase, EC 1.1.1.1
   NAD + Retinol ⇌ H+ + NADH + Retinal  (cytosol)
   Genes: HFBJIN_01535 or HFBJIN_08875 or HFBJIN_11365
   KEGG R02124; MetaNetX MNXR103439

6. Propane-1,3-diol:NAD+ 1-oxidoreductase, EC 1.1.1.1
   H+ + NADH + Propanal ⇌ NAD + Optal  (cytosol)
   Genes: HFBJIN_01535 or HFBJIN_08875 or HFBJIN_10130 or HFBJIN_11365
   KEGG R02377; MetaNetX MNXR95727

7. Phenylethylalcohol:NAD+ oxidoreductase, EC 1.1.1.1
   NAD + 2-phenylethanol ⇌ H+ + NADH + alpha-Tolualdehyde  (cytosol)
   Genes: HFBJIN_01535 or HFBJIN_08875 or HFBJIN_11365
   KEGG R02611; MetaNetX MNXR95722

8. 4-Hydroxyphenylethanol:NAD+ oxidoreductase, EC 1.1.1.1
   NAD + Tyrosol ⇌ H+ + NADH + 4-Hydroxyphenylacetaldehyde  (cytosol)
   Genes: HFBJIN_01535 or HFBJIN_08875 or HFBJIN_11365
   KEGG R04304; MetaNetX MNXR108795

9. rxn03282, EC 1.1.1.1
   NAD + 5beta-Cholestane-3alpha,7alpha,26-triol ⇌ H+ + NADH + 3alpha,7alpha-Dihydroxy-5beta-cholestan-26-al  (cytosol)
   Genes: HFBJIN_01535 or HFBJIN_08875 or HFBJIN_11365
   KEGG R04805; MetaNetX MNXR109129

10. 3,4-Dihydroxyphenylethyleneglycol:NAD+ oxidoreductase, EC 1.1.1.1
   NAD + 3,4-Dihydroxyphenylethyleneglycol ⇌ H+ + NADH + 3,4-Dihydroxymandelaldehyde  (cytosol)
   Genes: HFBJIN_01535 or HFBJIN_08875 or HFBJIN_11365
   KEGG R04880; MetaNetX MNXR94833

11. 3-Methylbutanol:NAD(P) oxidoreductase, EC 1.1.1.1
   NAD + Isoamyl alcohol ⇌ H+ + NADH + 3-Methylbutanal  (cytosol)
   Genes: HFBJIN_01535 or HFBJIN_08875 or HFBJIN_11365
   MetaNetX MNXR95720

12. 1-hydroxymethylnaphthalene:NAD+ oxidoreductase, EC 1.1.1.1
   NAD + 1-Naphthalenemethanol ⇌ H+ + NADH + 1-Naphthaldehyde  (cytosol)
   Genes: HFBJIN_01535 or HFBJIN_08875 or HFBJIN_11365
   KEGG R06917; MetaNetX MNXR110642

13. (2-naphthyl)methanol:NAD+ oxidoreductase, EC 1.1.1.1
   NAD + (2-Naphthyl)methanol ⇌ H+ + NADH + 2-Naphthaldehyde  (cytosol)
   Genes: HFBJIN_01535 or HFBJIN_08875 or HFBJIN_11365
   KEGG R06927; MetaNetX MNXR110652

14. Trichloroethanol:NAD+ oxidoreductase, EC 1.1.1.1
   H+ + NADH + Chloral hydrate → H2O + NAD + Trichloroethanol  (cytosol)
   Genes: HFBJIN_01535 or HFBJIN_08875 or HFBJIN_11365
   KEGG R07105; MetaNetX MNXR110813

15. alcophosphamide:NAD+ oxidoreductase, EC 1.1.1.1
   H+ + NADH + Aldophosphamide ⇌ NAD + Alcophosphamide  (cytosol)
   Genes: HFBJIN_01535 or HFBJIN_08875 or HFBJIN_11365
   KEGG R08281; MetaNetX MNXR111836

16. 2-phenyl-1,3-propanediol monocarbamate:NAD+ oxidoreductase, EC 1.1.1.1
   NAD + 2-Phenyl-1,3-propanediol monocarbamate ⇌ H+ + NADH + 3-Carbamoyl-2-phenylpropionaldehyde  (cytosol)
   Genes: HFBJIN_01535 or HFBJIN_08875 or HFBJIN_11365
   KEGG R08306; MetaNetX MNXR111858

17. 4-hydroxy-5-phenyltetrahydro-1,3-oxazin-2-one:NAD+ oxidoreductase, EC 1.1.1.1
   NAD + 4-Hydroxy-5-phenyltetrahydro-1,3-oxazin-2-one ⇌ H+ + NADH + 5-Phenyl-1,3-oxazinane-2,4-dione  (cytosol)
   Genes: HFBJIN_01535 or HFBJIN_08875 or HFBJIN_11365
   KEGG R08310; MetaNetX MNXR111862

18. trans-3-Chloro-2-propene-1-ol:NAD+ oxidoreductase, EC 1.1.1.1
   NAD + trans-3-Chloro-2-propene-1-ol ⇌ H+ + NADH + 3-Chloroallyl aldehyde  (cytosol)
   Genes: HFBJIN_01535 or HFBJIN_08875 or HFBJIN_11365
   KEGG R05233; MetaNetX MNXR109409

19. cis-3-Chloro-2-propene-1-ol:NAD+ oxidoreductase, EC 1.1.1.1
   NAD + cis-3-Chloro-2-propene-1-ol ⇌ H+ + NADH + cis-3-Chloroallyl aldehyde  (cytosol)
   Genes: HFBJIN_01535 or HFBJIN_08875 or HFBJIN_11365
   KEGG R05234; MetaNetX MNXR109410

Subsystem: ethanol degradation I